One subsystem of iLca12A_640 (Fxe/biomodels), a genome-scale metabolic model of an organism or community that the file does not name: 3 reactions and 1 gene.

1. L-Leucine:2-oxoglutarate aminotransferase, EC 2.6.1.42, 2.6.1.6, 2.6.1.67
   2-Oxoglutarate + L-Leucine <-> L-Glutamate + 4MOP  (cytoplasm)
   Genes: peg1771

2. L-Valine:2-oxoglutarate aminotransferase, EC 2.6.1.42, 2.6.1.6
   2-Oxoglutarate + L-Valine <-> L-Glutamate + 3-Methyl-2-oxobutanoate  (cytoplasm)
   Genes: peg1771

3. L-Isoleucine:2-oxoglutarate aminotransferase, EC 2.6.1.42
   2-Oxoglutarate + L-Isoleucine <-> L-Glutamate + 3MOP  (cytoplasm)
   Genes: peg1771

Subsystem: Alanine biosynthesis | Leucine Biosynthesis | Isoleucine degradation | Aminotransferases:Aromatic Pathway and More, A work in progress | Pyruvate Alanine Serine Interconversions | Dehydrogenase complexes | Branched-Chain Amino Acid Biosynthesis | Leucine Degradation and HMG-CoA Metabolism | Methionine Salvage | Branched chain amino acid degradation regulons | Valine degradation